Cardiolipin Biosynthesis CL(16:0/18:0/18:2(9Z,12Z)/18:0) (SMP0077329, PW078345)

Organism: Bos taurus
Category: Metabolic

Description
Cardiolipin (CL) is an important component of the inner mitochondrial membrane where it constitutes about 20% of the total lipid composition. It is essential for the optimal function of numerous enzymes that are involved in mitochondrial energy metabolism. (Wikipedia) Cardiolipin biosynthesis occurs mainly in the mitochondria, but there also exists an alternative synthesis route for CDP-diacylglycerol that takes place in the endoplasmic reticulum. This second route may supplement this pathway. All membrane-localized enzymes are coloured dark green in the image. First, dihydroxyacetone phosphate (or glycerone phosphate) from glycolysis is used by the cytosolic enzyme glycerol-3-phosphate dehydrogenase [NAD(+)] to synthesize sn-glycerol 3-phosphate. Second, the mitochondrial outer membrane enzyme glycerol-3-phosphate acyltransferase esterifies an acyl-group to the sn-1 position of sn-glycerol 3-phosphate to form 1-acyl-sn-glycerol 3-phosphate (lysophosphatidic acid or LPA). Third, the enzyme 1-acyl-sn-glycerol-3-phosphate acyltransferase converts LPA into phosphatidic acid (PA or 1,2-diacyl-sn-glycerol 3-phosphate) by esterifying an acyl-group to the sn-2 position of the glycerol backbone. PA is then transferred to the inner mitochondrial membrane to continue cardiolipin synthesis. Fourth, magnesium-dependent phosphatidate cytidylyltransferase catalyzes the conversion of PA into CDP-diacylglycerol. Fifth, CDP-diacylglycerol--glycerol-3-phosphate 3-phosphatidyltransferase synthesizes phosphatidylglycerophosphate (PGP). Sixth, phosphatidylglycerophosphatase and protein-tyrosine phosphatase dephosphorylates PGP to form phosphatidylglycerol (PG). Last, cardiolipin synthase catalyzes the synthesis of cardiolipin by transferring a phosphatidyl group from a second CDP-diacylglycerol to PG. It requires a divalent metal cation cofactor.

Proteins
Glycerol-3-phosphate dehydrogenase [NAD(+)], cytoplasmic (GPD1, Q5EA88); Phosphatidate cytidylyltransferase 2 (CDS2, A0JNC1); Dihydroxyacetone phosphate acyltransferase (GNPAT, A4IF87); CDP-diacylglycerol--glycerol-3-phosphate 3-phosphatidyltransferase, mitochondrial (PGS1, Q2KJ28); CRLS1 protein (CRLS1, A5PJS7); Protein tyrosine phosphatase, mitochondrial 1 (PTPMT1, Q2NKZ7); 1-acyl-sn-glycerol-3-phosphate acyltransferase delta (AGPAT4, Q5E9R2)

Metabolites
CDP-DG(16:0/18:0); CDP-DG(18:2(9Z,12Z)/18:0); CL(16:0/18:0/18:2(9Z,12Z)/18:0); Coenzyme A; Cytidine monophosphate; Cytidine triphosphate; Dihydroxyacetone phosphate; Glycerol 3-phosphate; Hydrogen Ion; LPA(16:0/0:0); NAD; NADH; PA(16:0/18:0); PG(16:0/18:0); PGP(16:0/18:0); Palmityl-CoA; Phosphate; Pyrophosphate; Stearoyl-CoA; Water

Steps
1. NADH + Dihydroxyacetone phosphate + Hydrogen Ion => NAD + Glycerol 3-phosphate; catalyst: Glycerol-3-phosphate dehydrogenase [NAD(+)], cytoplasmic (GPD1)
2. Palmityl-CoA + Glycerol 3-phosphate => Coenzyme A + LPA(16:0/0:0); catalyst: Dihydroxyacetone phosphate acyltransferase (GNPAT)
3. Stearoyl-CoA + LPA(16:0/0:0) => Coenzyme A + PA(16:0/18:0); catalyst: 1-acyl-sn-glycerol-3-phosphate acyltransferase delta (AGPAT4)
4. Transport: PA(16:0/18:0) [Mitochondrial Outer Membrane] => PA(16:0/18:0) [Mitochondrial Inner Membrane]
5. Cytidine triphosphate + PA(16:0/18:0) => CDP-DG(16:0/18:0) + Pyrophosphate; catalyst: Phosphatidate cytidylyltransferase 2 (CDS2); EC 2.7.7.41
6. CDP-DG(16:0/18:0) + Glycerol 3-phosphate => Cytidine monophosphate + PGP(16:0/18:0); catalyst: CDP-diacylglycerol--glycerol-3-phosphate 3-phosphatidyltransferase, mitochondrial (PGS1); EC 2.7.8.5
7. Water + PGP(16:0/18:0) => PG(16:0/18:0) + Phosphate; catalyst: Protein tyrosine phosphatase, mitochondrial 1 (PTPMT1)
8. PG(16:0/18:0) + CDP-DG(18:2(9Z,12Z)/18:0) => Cytidine monophosphate + CL(16:0/18:0/18:2(9Z,12Z)/18:0); catalyst: CRLS1 protein (CRLS1)

Linked pathways
Glycolysis via Dihydroxyacetone phosphate